One subsystem of Model Exported from COBRA Toolbox (hongzhonglu/yeast_GEM_multi_omics_analysis), a genome-scale metabolic model of Saccharomyces cerevisiae S288C: 4 reactions and 7 genes.

- H+ + NADH + phenylacetaldehyde => 2-phenylethanol + NAD in the cytoplasm. aldehyde dehydrogenase (2-phenylethanol, NAD), encoded by ADH5 or SFA1 or ADH1.
- H+ + NADH + phenylacetaldehyde => 2-phenylethanol + NAD in the cytoplasm. aldehyde dehydrogenase (2-phenylethanol, NAD), encoded by ADH4 or ADH3.
- H+ + NADPH + phenylacetaldehyde => 2-phenylethanol + NADP(+) in the cytoplasm. aldehyde dehydrogenase (2-phenylethanol, NADP), encoded by ADH7 or ADH6.
- H+ + phenylacetic acid => 4-hydroxyphenyl acetate in the cytoplasm. R06790, no gene assigned. metabolites observed in metabolomics data (PR #156) | MetaNetX ID curated (PR #220)

Genes: ADH5, SFA1, ADH1, ADH4, ADH3, ADH7, ADH6

Subsystem: Phenylalanine metabolism